One subsystem of Path2Models BMID000000141966, a genome-scale metabolic model of Methanotorris igneus (strain DSM 5666 / JCM 11834 / Kol 5): 4 reactions and 8 genes.
The model assigns no subsystems; reactions are grouped by the KEGG pathway of their KEGG reaction, so a group may be only a fragment of its pathway. Arrows are two-way because the pipeline did not curate directions.

reaction | equation | compartment | EC | gene rule | PMID
dTDP-6-deoxy-L-talose:NADP+ 4-oxidoreductase | H(+) + dTDP-4-dehydro-6-deoxy-L-mannose(2-) + NADPH <=> NADP(+) + dTDP-6-deoxy-beta-L-mannose | intracellular | 1.1.1.133, 1.1.1.134 | rfbD [Metig_0178] or MetaCyc_GIW6_178_MONOMER | -
dTDP-4-dehydro-6-deoxy-D-glucose 3,5-epimerase | dTDP-4-dehydro-6-deoxy-L-mannose(2-) <=> dTDP-4-dehydro-6-deoxy-alpha-D-glucose | intracellular | 5.1.3.13 | rfbC [Metig_0179] or MetaCyc_GIW6_179_MONOMER | -
dTDPglucose 4,6-hydro-lyase | H2O + dTDP-4-dehydro-6-deoxy-alpha-D-glucose <=> dTDP-alpha-D-glucose | intracellular | 4.2.1.46 | rfbB [Metig_0177] or MetaCyc_GIW6_177_MONOMER | -
dTTP:alpha-D-glucose-1-phosphate thymidylyltransferase | H(+) + diphosphate(3-) + dTDP-alpha-D-glucose <=> H(+) + dTTP(3-) + alpha-D-glucose 1-phosphate(2-) | intracellular | 2.7.7.24, 2.7.7.33 | rfbA [Metig_0176] or MetaCyc_GIW6_176_MONOMER | -

Genes: rfbD, MetaCyc_GIW6_178_MONOMER, rfbC, MetaCyc_GIW6_179_MONOMER, rfbB, MetaCyc_GIW6_177_MONOMER, rfbA, MetaCyc_GIW6_176_MONOMER

Subsystem: Polyketide sugar unit biosynthesis